One subsystem of LF_bin_28_pep (JianfengLiu1/Biohydrogen_GEMs_iMeta), a genome-scale metabolic model of an organism or community that the file does not name: 9 reactions and 8 genes.
The model file names no subsystems; reactions are grouped by the subsystem or pathway that their identifiers have in BiGG, VMH, KEGG or MetaCyc, so a group may be only a fragment of its pathway.

1. Alkaline phosphatase  Dihydroneopterin, EC 3.1.3.1
   2-Amino-4-hydroxy-6-(erythro-1,2,3-trihydroxypropyl)dihydropteridine triphosphate + 3 H2O → Dihydroneopterin + 2 H+ + 3 Phosphate  (cytosol)
   Genes: LF_bin_28_GM000220

2. Folate reductase, EC 1.5.1.3
   Folate + Nicotinamide adenine dinucleotide phosphate - reduced + H+ → 7,8-Dihydrofolate + Nicotinamide adenine dinucleotide phosphate  (cytosol)
   Genes: LF_bin_28_GM000839

3. Formimidoyltransferase cyclodeaminase reversible, EC 4.3.1.4
   5-Formiminotetrahydrofolate + 2 H+ → 5,10-Methenyltetrahydrofolate + Ammonium  (cytosol)
   Genes: LF_bin_28_GM000664

4. Methenyltetrahydrofolate cyclohydrolase, EC 1.5.1.15, 3.5.4.9
   H2O + 5,10-Methenyltetrahydrofolate ⇌ 10-Formyltetrahydrofolate + H+  (cytosol)
   Genes: LF_bin_28_GM000799 or LF_bin_28_GM001127

5. Methylenetetrahydrofolate dehydrogenase (NADP), EC 1.5.1.5
   5,10-Methylenetetrahydrofolate + Nicotinamide adenine dinucleotide phosphate ⇌ 5,10-Methenyltetrahydrofolate + Nicotinamide adenine dinucleotide phosphate - reduced  (cytosol)
   Genes: LF_bin_28_GM001127

6. Formate-tetrahydrofolate ligase, EC 6.3.4.3
   ATP + Formate + 5,6,7,8-Tetrahydrofolate → 10-Formyltetrahydrofolate + ADP + Phosphate  (cytosol)
   Genes: LF_bin_28_GM000799 or LF_bin_28_GM001127

7. Glycine Cleavage System, EC 1.4.4.2, 1.8.1.4, 2.1.2.10
   Glycine + Nicotinamide adenine dinucleotide + 5,6,7,8-Tetrahydrofolate → CO2 + 5,10-Methylenetetrahydrofolate + Nicotinamide adenine dinucleotide - reduced + Ammonium  (cytosol)
   Genes: LF_bin_28_GM000922 or LF_bin_28_GM001038

8. 5,10-methylenetetrahydrofolate reductase (NADH), EC 1.5.1.20
   2 H+ + 5,10-Methylenetetrahydrofolate + Nicotinamide adenine dinucleotide - reduced → 5-Methyltetrahydrofolate + Nicotinamide adenine dinucleotide  (cytosol)
   Genes: LF_bin_28_GM000194

9. 5 10 methylenetetrahydrofolatereductase  NADPH, EC 1.5.1.20
   2 H+ + 5,10-Methylenetetrahydrofolate + Nicotinamide adenine dinucleotide phosphate - reduced → 5-Methyltetrahydrofolate + Nicotinamide adenine dinucleotide phosphate  (cytosol)
   Genes: LF_bin_28_GM000194

Genes: LF_bin_28_GM000220, LF_bin_28_GM000839, LF_bin_28_GM000664, LF_bin_28_GM000799, LF_bin_28_GM001127, LF_bin_28_GM000922, LF_bin_28_GM001038, LF_bin_28_GM000194

Subsystem: Folate Metabolism